One subsystem of Lactobacillus delbrueckii subsp. lactis strain CNRZ226 (Tjmoutinho/Lactobacillus), a genome-scale metabolic model of Lactobacillus delbrueckii subsp. lactis: 6 reactions.
The model file names no subsystems; reactions are grouped by the subsystem or pathway that their identifiers have in BiGG, VMH, KEGG or MetaCyc, so a group may be only a fragment of its pathway.

reaction | equation | compartment | EC | gene rule | PMID
rxn03397_c | S-Adenosyl-L-methionine + 2-Octaprenyl-6-methoxy-1,4-benzoquinone => S-Adenosyl-homocysteine + H+ + 2-Octaprenyl-3-methyl-6-methoxy-1,4-benzoquinone | cytosol | 2.1.1.201 | - | -
2-Octaprenyl-3-methyl-6-methoxy-1,4-benzoquinone ,NADPH2:oxygen oxidoreductase | NADPH + O2 + H+ + 2-Octaprenyl-3-methyl-6-methoxy-1,4-benzoquinone => H2O + NADP + 2-Octaprenyl-3-methyl-5-hydroxy-6-methoxy-1,4-benzoquinone | cytosol | 1.14.13.- | - | -
3-demethylubiquinone-9 3-o-methyltransferase | S-Adenosyl-L-methionine + 2-Octaprenyl-3-methyl-5-hydroxy-6-methoxy-1,4-benzoquinone => S-Adenosyl-homocysteine + H+ + Ubiquinone-8 | cytosol | 2.1.1.64 | - | -
S-adenosyl-L-methionine:3-(all-trans-octaprenyl)benzene-1,2-diol 2-O-methyltransferase | S-Adenosyl-L-methionine + 2-Octaprenyl-6-hydroxyphenol => S-Adenosyl-homocysteine + H+ + 2-Octaprenyl-6-methoxyphenol | cytosol | 2.1.1.222 | - | -
all-trans-octaprenyl-diphosphate:4-hydroxybenzoate 3-octaprenyltransferase | 4-Hydroxybenzoate + Farnesylfarnesylgeraniol => PPi + H+ + 3-Octaprenyl-4-hydroxybenzoate | cytosol | 2.5.1.-, 2.5.1.39 | - | -
3-octaprenyl-4-hydroxybenzoate carboxy-lyase | H+ + 3-Octaprenyl-4-hydroxybenzoate => CO2 + 2-Octaprenylphenol | cytosol | 4.1.1.- | - | -

Subsystem: Ubiquinone and other terpenoid-quinone biosynthesis